KBase model GCF_002222635.1: Pentose and glucuronate interconversions
Organism: Pseudosulfitobacter pseudonitzschiae
6 reactions and 6 genes.
The model file names no subsystems; reactions are grouped by the subsystem or pathway that their identifiers have in BiGG, VMH, KEGG or MetaCyc, so a group may be only a fragment of its pathway.

1. D-xylose aldose-ketose-isomerase (rxn01044_c0), EC 5.3.1.5
   Xylose <=> D-Lyxulose  (cytosol)
   Genes: SULPSESMR1_RS09705

2. ATP:D-xylulose 5-phosphotransferase (rxn01199_c0), EC 2.7.1.17
   ATP + D-Lyxulose <=> ADP + H+ + D-Xylulose5-phosphate  (cytosol)
   Genes: SULPSESMR1_RS01310

3. UTP:alpha-D-glucose-1-phosphate uridylyltransferase (rxn00213_c0), EC 2.7.7.9
   UTP + Glucose-1-phosphate <=> PPi + UDP-glucose  (cytosol)
   Genes: SULPSESMR1_RS15290

4. 2,5-dioxopentanoate:NADP+ 5-oxidoreductase (rxn00196_c0), EC 1.2.1.26, 1.2.1.3
   H2O + NADP + 2,5-Dioxopentanoate => NADPH + 2-Oxoglutarate + 2 H+  (cytosol)
   Genes: SULPSESMR1_RS19810

5. D-Mannonate:NAD+ 5-oxidoreductase (rxn01775_c0), EC 1.1.1.57
   NAD + D-Mannonate <=> NADH + H+ + D-Fructuronate  (cytosol)
   Genes: SULPSESMR1_RS18935

6. D-mannonate hydro-lyase (rxn03885_c0), EC 4.2.1.8
   D-Mannonate => H2O + 2-keto-3-deoxygluconate  (cytosol)
   Genes: SULPSESMR1_RS18940